Ubiquinone and other terpenoid-quinone biosynthesis in an organism or community that the file does not name
Subsystem of Bacteroides_36 (cgj-tang/MAMBO_MCMC_run), a genome-scale metabolic model of an organism or community that the file does not name. It holds 15 reactions and 8 genes.
The model file names no subsystems; reactions are grouped by the subsystem or pathway that their identifiers have in BiGG, VMH, KEGG or MetaCyc, so a group may be only a fragment of its pathway.

1. Chorismate hydroxymutase (rxn01258_c0), EC 5.4.4.2, 5.4.99.6
   Chorismate <=> Isochorismate  (cytosol_0)
   Genes: (kb|g.1754.peg.1988) or (kb|g.1754.peg.1988)

2. 2-succinyl-5-enolpyruvyl-6-hydroxy-3-cyclohexene-1-carboxylate (rxn11702_c0), EC 2.2.1.9
   2-Oxoglutarate + H+ + Isochorismate <=> CO2 + 2-Succinyl-5-enolpyruvyl-6-hydroxy-3-cyclohexene-1-carboxylate  (cytosol_0)
   Genes: kb|g.1754.peg.1119

3. L-Tyrosine:2-oxoglutarate aminotransferase (rxn00527_c0), EC 2.6.1.1, 2.6.1.5, 2.6.1.57
   2-Oxoglutarate + L-Tyrosine <=> L-Glutamate + p-hydroxyphenylpyruvate  (cytosol_0)
   Genes: (kb|g.1754.peg.1348) or ((kb|g.1754.peg.1834) and unknown gene)

4. O-Succinylbenzoate:CoA ligase (AMP-forming) (rxn02831_c0), EC 6.2.1.26
   ATP + CoA + H+ + Succinylbenzoate <=> PPi + AMP + Succinylbenzoyl-CoA  (cytosol_0)
   Genes: kb|g.1754.peg.1982

5. rxn05024 (rxn05024_c0), EC 4.1.3.36
   H+ + Succinylbenzoyl-CoA => H2O + 1,4-Dihydroxy-2-naphthoyl-CoA  (cytosol_0)
   Genes: kb|g.1754.peg.1282

6. rxn03397_c0, EC 2.1.1.201
   S-Adenosyl-L-methionine + 2-Octaprenyl-6-methoxy-1,4-benzoquinone => S-Adenosyl-homocysteine + H+ + 2-Octaprenyl-3-methyl-6-methoxy-1,4-benzoquinone  (cytosol_0)
   Genes: kb|g.1754.peg.1097

7. 2-Octaprenyl-3-methyl-6-methoxy-1,4-benzoquinone ,NADPH2:oxygen (rxn04139_c0), EC 1.14.13.-
   NADPH + O2 + 2-Octaprenyl-3-methyl-6-methoxy-1,4-benzoquinone => H2O + NADP + 2-Octaprenyl-3-methyl-5-hydroxy-6-methoxy-1,4-benzoquinone  (cytosol_0)
   Genes: unknown gene

8. 3-demethylubiquinone-9 3-o-methyltransferase (rxn11946_c0), EC 2.1.1.64
   S-Adenosyl-L-methionine + 2-Octaprenyl-3-methyl-5-hydroxy-6-methoxy-1,4-benzoquinone => S-Adenosyl-homocysteine + Ubiquinone-8  (cytosol_0)
   Genes: unknown gene

9. rxn04673 (rxn04673_c0), EC 2.5.1.-
   1-4-Dihydroxy-2-naphthoate + Phytyl diphosphate => CO2 + PPi + H+ + Demethylphylloquinone  (cytosol_0)
   Genes: kb|g.1754.peg.2155

10. rxn04674 (rxn04674_c0), EC 2.1.1.163
   S-Adenosyl-L-methionine + Demethylphylloquinone => S-Adenosyl-homocysteine + H+ + Vitamin K1  (cytosol_0)
   Genes: kb|g.1754.peg.1097

11. Hydroxybenzoate octaprenyltransferase (rxn03893_c0), EC 2.5.1.-, 2.5.1.39
   4-Hydroxybenzoate + Farnesylfarnesylgeraniol => PPi + 3-Octaprenyl-4-hydroxybenzoate  (cytosol_0)
   Genes: unknown gene

12. Octaprenyl-hydroxybenzoate decarboxylase (rxn03393_c0), EC 4.1.1.-
   H+ + 3-Octaprenyl-4-hydroxybenzoate => CO2 + 2-Octaprenylphenol  (cytosol_0)
   Genes: unknown gene

13. 2-octaprenyl-6-hydroxyphenol methylase (rxn03395_c0), EC 2.1.1.222
   S-Adenosyl-L-methionine + 2-Octaprenyl-6-hydroxyphenol => S-Adenosyl-homocysteine + H+ + 2-Octaprenyl-6-methoxyphenol  (cytosol_0)
   Genes: unknown gene

14. O-succinylbenzoate-CoA synthase (rxn02832_c0), EC 4.2.1.113
   H2O + Succinylbenzoate => SHCHC  (cytosol_0)
   Genes: unknown gene

15. 2-succinyl-6-hydroxy-2,4-cyclohexadiene-1-carboxylate synthase (rxn11703_c0), EC 4.2.99.20
   Pyruvate + SHCHC => 2-Succinyl-5-enolpyruvyl-6-hydroxy-3-cyclohexene-1-carboxylate  (cytosol_0)
   Genes: unknown gene

Genes: kb|g.1754.peg.1988, kb|g.1754.peg.1097, kb|g.1754.peg.1348, kb|g.1754.peg.1834, kb|g.1754.peg.1119, kb|g.1754.peg.1282, kb|g.1754.peg.1982, kb|g.1754.peg.2155